A KEGG organism pathway
Organism: Pectobacterium aroidearum (Prokaryotes > Bacteria > Enterobacteria > Pectobacterium) (part 2 of 9)
The steps and any description are KEGG's general ones. This genome's genes are matched to them by orthology.

[Reaction sequence 6]
1. beta-D-Glucose 6-phosphate <=> D-Glucono-1,5-lactone 6-phosphate. beta-D-Glucose 6-phosphate + NADP+ <=> D-Glucono-1,5-lactone 6-phosphate + NADPH + H+ (R02736, EC 1.1.1.363, 1.1.1.49). Catalysed by glucose-6-phosphate 1-dehydrogenase: zwf (I2D83_10015). Alternatively: beta-D-Glucose 6-phosphate + NAD+ <=> D-Glucono-1,5-lactone 6-phosphate + NADH + H+ (R10907, EC 1.1.1.363). Catalysed by glucose-6-phosphate 1-dehydrogenase: zwf.
2. D-Glucono-1,5-lactone 6-phosphate <=> 6-Phospho-D-gluconate. D-Glucono-1,5-lactone 6-phosphate + H2O <=> 6-Phospho-D-gluconate (R02035, EC 3.1.1.31). Catalysed by 6-phosphogluconolactonase: I2D83_05220, pgl (I2D83_15595).
3. 6-Phospho-D-gluconate <=> D-Ribulose 5-phosphate. 6-Phospho-D-gluconate + NADP+ <=> D-Ribulose 5-phosphate + CO2 + NADPH + H+ (R01528, EC 1.1.1.44). Catalysed by 6-phosphogluconate dehydrogenase: gndA (I2D83_15410). Alternatively: 6-Phospho-D-gluconate + NAD+ <=> D-Ribulose 5-phosphate + CO2 + NADH + H+ (R10221, EC 1.1.1.343). Catalysed by 6-phosphogluconate dehydrogenase: gndA.
4. D-Ribulose 5-phosphate <=> D-Xylulose 5-phosphate (R01529, EC 5.1.3.1). Catalysed by ribulose-phosphate 3-epimerase: rpe (I2D83_01970).
5. From the product of step 3: D-Ribulose 5-phosphate <=> D-Ribose 5-phosphate. D-Ribose 5-phosphate <=> D-Ribulose 5-phosphate (R01056, EC 5.3.1.6). Catalysed by ribose 5-phosphate isomerase A: rpiA (I2D83_03385).
6. D-Ribose 5-phosphate + D-Xylulose 5-phosphate <=> Sedoheptulose 7-phosphate + D-Glyceraldehyde 3-phosphate. Sedoheptulose 7-phosphate + D-Glyceraldehyde 3-phosphate <=> D-Ribose 5-phosphate + D-Xylulose 5-phosphate (R01641, EC 2.2.1.1). Catalysed by transketolase: tkt (I2D83_03285).
7. Sedoheptulose 7-phosphate + D-Glyceraldehyde 3-phosphate <=> D-Erythrose 4-phosphate + D-Fructose 6-phosphate (R08575, EC 2.2.1.2). Catalysed by transaldolase: tal (I2D83_03485).
8. D-Erythrose 4-phosphate + D-Xylulose 5-phosphate <=> D-Fructose 6-phosphate + D-Glyceraldehyde 3-phosphate. D-Fructose 6-phosphate + D-Glyceraldehyde 3-phosphate <=> D-Erythrose 4-phosphate + D-Xylulose 5-phosphate (R01067, EC 2.2.1.1). Catalysed by transketolase: tkt.
9. D-Fructose 6-phosphate <=> alpha-D-Glucose 6-phosphate. alpha-D-Glucose 6-phosphate <=> D-Fructose 6-phosphate (R13199, EC 5.3.1.9). Catalysed by glucose-6-phosphate isomerase: pgi (I2D83_02555).
10. alpha-D-Glucose 6-phosphate <=> beta-D-Glucose 6-phosphate (R02739, EC 5.1.3.15, 5.3.1.9). Catalysed by glucose-6-phosphate 1-epimerase: I2D83_10660; glucose-6-phosphate isomerase: pgi.

[Reaction sequence 7]
1. Pyruvate <=> (S)-2-Acetolactate. (S)-2-Acetolactate + CO2 <=> 2 Pyruvate (R00226, EC 2.2.1.6). Catalysed by acetolactate synthase I/II/III large subunit: I2D83_01100, ilvB (I2D83_03685), ilvI (I2D83_03785), alsS (I2D83_18555); acetolactate synthase I/III small subunit: ilvN (I2D83_03680), ilvN (I2D83_03790); acetolactate synthase II small subunit: ilvM (I2D83_01105).
2. (S)-2-Acetolactate <=> 3-Hydroxy-3-methyl-2-oxobutanoic acid (R05071, EC 1.1.1.86). Catalysed by ketol-acid reductoisomerase: ilvC (I2D83_01160).
3. 3-Hydroxy-3-methyl-2-oxobutanoic acid => (R)-2,3-Dihydroxy-3-methylbutanoate. (R)-2,3-Dihydroxy-3-methylbutanoate + NADP+ <=> 3-Hydroxy-3-methyl-2-oxobutanoic acid + NADPH + H+ (R04440, EC 1.1.1.86). Catalysed by ketol-acid reductoisomerase: ilvC.
- Alternative to steps 2-3: (S)-2-Acetolactate => (R)-2,3-Dihydroxy-3-methylbutanoate. (R)-2,3-Dihydroxy-3-methylbutanoate + NADP+ <=> (S)-2-Acetolactate + NADPH + H+ (R04439, EC 1.1.1.86). Catalysed by ketol-acid reductoisomerase: ilvC.
4. (R)-2,3-Dihydroxy-3-methylbutanoate <=> 3-Methyl-2-oxobutanoic acid. (R)-2,3-Dihydroxy-3-methylbutanoate <=> 3-Methyl-2-oxobutanoic acid + H2O (R04441, EC 4.2.1.9). Catalysed by dihydroxy-acid dehydratase: ilvD (I2D83_01115).
5. 3-Methyl-2-oxobutanoic acid <=> L-Valine. L-Valine + 2-Oxoglutarate <=> 3-Methyl-2-oxobutanoic acid + L-Glutamate (R01214, EC 2.6.1.42). Catalysed by branched-chain amino acid aminotransferase: I2D83_01110, I2D83_07875.
6. New starting compound: 2-Oxobutanoate <=> (S)-2-Aceto-2-hydroxybutanoate. Pyruvate + 2-Oxobutanoate <=> (S)-2-Aceto-2-hydroxybutanoate + CO2 (R08648, EC 2.2.1.6). Catalysed by acetolactate synthase I/II/III large subunit: I2D83_01100, ilvB, ilvI, alsS; acetolactate synthase I/III small subunit: ilvN; acetolactate synthase II small subunit: ilvM.
7. (S)-2-Aceto-2-hydroxybutanoate <=> (R)-3-Hydroxy-3-methyl-2-oxopentanoate (R05069, EC 1.1.1.86). Catalysed by ketol-acid reductoisomerase: ilvC.
8. (R)-3-Hydroxy-3-methyl-2-oxopentanoate => (R)-2,3-Dihydroxy-3-methylpentanoate. (R)-2,3-Dihydroxy-3-methylpentanoate + NADP+ <=> (R)-3-Hydroxy-3-methyl-2-oxopentanoate + NADPH + H+ (R05068, EC 1.1.1.86). Catalysed by ketol-acid reductoisomerase: ilvC.
9. (R)-2,3-Dihydroxy-3-methylpentanoate <=> (S)-3-Methyl-2-oxopentanoic acid. (R)-2,3-Dihydroxy-3-methylpentanoate <=> (S)-3-Methyl-2-oxopentanoic acid + H2O (R05070, EC 4.2.1.9). Catalysed by dihydroxy-acid dehydratase: ilvD.
10. (S)-3-Methyl-2-oxopentanoic acid <=> L-Isoleucine. L-Isoleucine + 2-Oxoglutarate <=> (S)-3-Methyl-2-oxopentanoic acid + L-Glutamate (R02199, EC 2.6.1.42). Catalysed by branched-chain amino acid aminotransferase: I2D83_01110, I2D83_07875.

[Reaction sequence 8 (genes listed for only part of it)]
1. L-Methionine <=> S-Adenosyl-L-methionine. Orthophosphate + Diphosphate + S-Adenosyl-L-methionine <=> ATP + L-Methionine + H2O (R00177, EC 2.5.1.6). Catalysed by S-adenosylmethionine synthetase: metK (I2D83_03265).
2. S-Adenosyl-L-methionine <=> S-Adenosylmethioninamine. S-Adenosyl-L-methionine + H+ <=> S-Adenosylmethioninamine + CO2 (R00178, EC 4.1.1.50). Catalysed by S-adenosylmethionine decarboxylase: speD (I2D83_05985).
3. S-Adenosylmethioninamine <=> 5'-Methylthioadenosine. S-Adenosylmethioninamine + Putrescine <=> 5'-Methylthioadenosine + Spermidine (R01920, EC 2.5.1.16). Catalysed by spermidine synthase: speE (I2D83_05990).
4. 5'-Methylthioadenosine <=> 5-Methylthio-D-ribose. 5'-Methylthioadenosine + H2O <=> Adenine + 5-Methylthio-D-ribose (R01401, EC 3.2.2.9). Catalysed by adenosylhomocysteine nucleosidase: mtnN (I2D83_06145).
5. 5-Methylthio-D-ribose <=> S-Methyl-5-thio-D-ribose 1-phosphate. ATP + 5-Methylthio-D-ribose <=> ADP + S-Methyl-5-thio-D-ribose 1-phosphate (R04143, EC 2.7.1.100). Catalysed by 5-methylthioribose kinase: I2D83_05365.
- Alternative to steps 4-5: 5'-Methylthioadenosine <=> S-Methyl-5-thio-D-ribose 1-phosphate. 5'-Methylthioadenosine + Orthophosphate <=> Adenine + S-Methyl-5-thio-D-ribose 1-phosphate (R01402, EC 2.4.2.28). Catalysed by 5'-methylthioadenosine phosphorylase: mtnP (I2D83_04585); purine-nucleoside/S-methyl-5'-thioadenosine phosphorylase / adenosine deaminase: pgeF (I2D83_05890).
6. S-Methyl-5-thio-D-ribose 1-phosphate <=> S-Methyl-5-thio-D-ribulose 1-phosphate (R04420, EC 5.3.1.23). Catalysed by methylthioribose-1-phosphate isomerase: mtnA (I2D83_05360).
7. S-Methyl-5-thio-D-ribulose 1-phosphate <=> 2,3-Diketo-5-methylthiopentyl-1-phosphate. S-Methyl-5-thio-D-ribulose 1-phosphate <=> 2,3-Diketo-5-methylthiopentyl-1-phosphate + H2O (R07392, EC 4.2.1.109). Catalysed by methylthioribulose-1-phosphate dehydratase: I2D83_05315.
8. 2,3-Diketo-5-methylthiopentyl-1-phosphate <=> 2-Hydroxy-3-keto-5-methylthiopentenyl-1-phosphate. Reaction R07393. No gene is listed for this step.
9. 2-Hydroxy-3-keto-5-methylthiopentenyl-1-phosphate <=> 1,2-Dihydroxy-5-(methylthio)pent-1-en-3-one. Reaction R07394. No gene is listed for this step.
- Alternative to steps 8-9: 2,3-Diketo-5-methylthiopentyl-1-phosphate <=> 1,2-Dihydroxy-5-(methylthio)pent-1-en-3-one. 2,3-Diketo-5-methylthiopentyl-1-phosphate + H2O <=> 1,2-Dihydroxy-5-(methylthio)pent-1-en-3-one + Orthophosphate (R07395, EC 3.1.3.77). Catalysed by enolase-phosphatase E1: mtnC (I2D83_05320).
10. 1,2-Dihydroxy-5-(methylthio)pent-1-en-3-one <=> 4-Methylthio-2-oxobutanoic acid. 1,2-Dihydroxy-5-(methylthio)pent-1-en-3-one + Oxygen <=> 4-Methylthio-2-oxobutanoic acid + Formate (R07364, EC 1.13.11.54). Catalysed by 1,2-dihydroxy-3-keto-5-methylthiopentene dioxygenase: I2D83_05325, I2D83_07780.
11. 4-Methylthio-2-oxobutanoic acid <=> L-Methionine. 4-Methylthio-2-oxobutanoic acid + L-Glutamate <=> L-Methionine + 2-Oxoglutarate (R07396, EC 2.6.1.57). Catalysed by aromatic-amino-acid transaminase: I2D83_04725.

[Reaction sequence 9]
1. L-Glutamate <=> L-Glutamyl-tRNA(Glu). tRNA(Glu) + L-Glutamate + ATP <=> L-Glutamyl-tRNA(Glu) + Diphosphate + AMP (R05578, EC 6.1.1.17). Catalysed by glutamyl-tRNA synthetase: gltX (I2D83_06235).
2. L-Glutamyl-tRNA(Glu) <=> (S)-4-Amino-5-oxopentanoate. L-Glutamyl-tRNA(Glu) + NADPH + H+ <=> (S)-4-Amino-5-oxopentanoate + tRNA(Glu) + NADP+ (R04109, EC 1.2.1.70). Catalysed by glutamyl-tRNA reductase: hemA (I2D83_11370).
3. (S)-4-Amino-5-oxopentanoate <=> 5-Aminolevulinate. 5-Aminolevulinate <=> (S)-4-Amino-5-oxopentanoate (R02272, EC 5.4.3.8). Catalysed by glutamate-1-semialdehyde 2,1-aminomutase: hemL (I2D83_06120).
4. 5-Aminolevulinate <=> Porphobilinogen. 2 5-Aminolevulinate <=> Porphobilinogen + 2 H2O (R00036, EC 4.2.1.24). Catalysed by porphobilinogen synthase: hemB (I2D83_20980).
5. Porphobilinogen <=> Hydroxymethylbilane. 4 Porphobilinogen + H2O <=> Hydroxymethylbilane + 4 Ammonia (R00084, EC 2.5.1.61). Catalysed by hydroxymethylbilane synthase: hemC (I2D83_01395).
6. Hydroxymethylbilane <=> Uroporphyrinogen III. Hydroxymethylbilane <=> Uroporphyrinogen III + H2O (R03165, EC 4.2.1.75). Catalysed by uroporphyrinogen-III synthase: hemD (I2D83_01390).
7. Uroporphyrinogen III <=> Coproporphyrinogen III. Uroporphyrinogen III <=> Coproporphyrinogen III + 4 CO2 (R03197, EC 4.1.1.37). Catalysed by uroporphyrinogen decarboxylase: hemE (I2D83_20765).
8. Coproporphyrinogen III <=> Protoporphyrinogen IX. Coproporphyrinogen III + Oxygen <=> Protoporphyrinogen IX + 2 CO2 + 2 H2O (R03220, EC 1.3.3.3). Catalysed by coproporphyrinogen III oxidase: hemF (I2D83_18025). Alternatively: Coproporphyrinogen III + 2 S-Adenosyl-L-methionine <=> Protoporphyrinogen IX + 2 CO2 + 2 L-Methionine + 2 5'-Deoxyadenosine (R06895, EC 1.3.98.3). Catalysed by oxygen-independent coproporphyrinogen III oxidase: hemN (I2D83_21880).
9. Protoporphyrinogen IX <=> Protoporphyrin. Protoporphyrinogen IX + 3 Quinone <=> Protoporphyrin + 3 Hydroquinone (R09489, EC 1.3.5.3). Catalysed by menaquinone-dependent protoporphyrinogen oxidase: hemG (I2D83_20935).
10. Protoporphyrin <=> Heme. Protoporphyrin + Fe2+ <=> Heme + 2 H+ (R00310, EC 4.98.1.1). Catalysed by protoporphyrin/coproporphyrin ferrochelatase: hemH (I2D83_16560).

[Reaction sequence 10]
1. 5-Phospho-alpha-D-ribose 1-diphosphate <=> 1-(5-Phospho-D-ribosyl)-ATP. 1-(5-Phospho-D-ribosyl)-ATP + Diphosphate <=> ATP + 5-Phospho-alpha-D-ribose 1-diphosphate (R01071, EC 2.4.2.17). Catalysed by ATP phosphoribosyltransferase: hisG (I2D83_09585).
2. 1-(5-Phospho-D-ribosyl)-ATP <=> Phosphoribosyl-AMP. 1-(5-Phospho-D-ribosyl)-ATP + H2O <=> Phosphoribosyl-AMP + Diphosphate (R04035, EC 3.6.1.31). Catalysed by phosphoribosyl-AMP cyclohydrolase / phosphoribosyl-ATP pyrophosphohydrolase: I2D83_09550.
3. Phosphoribosyl-AMP <=> 5-(5-Phospho-D-ribosylaminoformimino)-1-(5-phosphoribosyl)-imidazole-4-carboxamide. Phosphoribosyl-AMP + H2O <=> 5-(5-Phospho-D-ribosylaminoformimino)-1-(5-phosphoribosyl)-imidazole-4-carboxamide (R04037, EC 3.5.4.19). Catalysed by phosphoribosyl-AMP cyclohydrolase / phosphoribosyl-ATP pyrophosphohydrolase: I2D83_09550.
4. 5-(5-Phospho-D-ribosylaminoformimino)-1-(5-phosphoribosyl)-imidazole-4-carboxamide <=> N-(5'-Phospho-D-1'-ribulosylformimino)-5-amino-1-(5''-phospho-D-ribosyl)-4-imidazolecarboxamide (R04640, EC 5.3.1.16). Catalysed by phosphoribosylformimino-5-aminoimidazole carboxamide ribotide isomerase: hisA (I2D83_09560).
5. N-(5'-Phospho-D-1'-ribulosylformimino)-5-amino-1-(5''-phospho-D-ribosyl)-4-imidazolecarboxamide <=> D-erythro-1-(Imidazol-4-yl)glycerol 3-phosphate. N-(5'-Phospho-D-1'-ribulosylformimino)-5-amino-1-(5''-phospho-D-ribosyl)-4-imidazolecarboxamide + L-Glutamine <=> D-erythro-1-(Imidazol-4-yl)glycerol 3-phosphate + 1-(5'-Phosphoribosyl)-5-amino-4-imidazolecarboxamide + L-Glutamate (R04558, EC 4.3.2.10). Catalysed by imidazole glycerol-phosphate synthase subunit HisF: hisF (I2D83_09555); imidazole glycerol-phosphate synthase subunit HisH: hisH (I2D83_09565).
6. D-erythro-1-(Imidazol-4-yl)glycerol 3-phosphate <=> 3-(Imidazol-4-yl)-2-oxopropyl phosphate. D-erythro-1-(Imidazol-4-yl)glycerol 3-phosphate <=> 3-(Imidazol-4-yl)-2-oxopropyl phosphate + H2O (R03457, EC 4.2.1.19). Catalysed by imidazoleglycerol-phosphate dehydratase / histidinol-phosphatase: hisB (I2D83_09570).
7. 3-(Imidazol-4-yl)-2-oxopropyl phosphate <=> L-Histidinol phosphate. L-Histidinol phosphate + 2-Oxoglutarate <=> 3-(Imidazol-4-yl)-2-oxopropyl phosphate + L-Glutamate (R03243, EC 2.6.1.9). Catalysed by histidinol-phosphate aminotransferase: hisC (I2D83_09575).
8. L-Histidinol phosphate <=> L-Histidinol. L-Histidinol phosphate + H2O <=> L-Histidinol + Orthophosphate (R03013, EC 3.1.3.15). Catalysed by imidazoleglycerol-phosphate dehydratase / histidinol-phosphatase: hisB; histidinol-phosphatase: hisN (I2D83_11480).
9. L-Histidinol <=> L-Histidinal. L-Histidinol + NAD+ <=> L-Histidinal + NADH + H+ (R03012, EC 1.1.1.23). Catalysed by histidinol dehydrogenase: hisD (I2D83_09580).
10. L-Histidinal <=> L-Histidine. L-Histidinal + H2O + NAD+ <=> L-Histidine + NADH + H+ (R01163, EC 1.1.1.23). Catalysed by histidinol dehydrogenase: hisD.

[Reaction sequence 11]
1. UDP-N-acetyl-alpha-D-glucosamine <=> UDP-3-O-(3-hydroxytetradecanoyl)-N-acetylglucosamine. (3R)-3-Hydroxytetradecanoyl-[acyl-carrier protein] + UDP-N-acetyl-alpha-D-glucosamine <=> Acyl-carrier protein + UDP-3-O-(3-hydroxytetradecanoyl)-N-acetylglucosamine (R04567, EC 2.3.1.129). Catalysed by UDP-N-acetylglucosamine acyltransferase: lpxA (I2D83_17195).
2. UDP-3-O-(3-hydroxytetradecanoyl)-N-acetylglucosamine <=> UDP-3-O-(3-hydroxytetradecanoyl)-D-glucosamine. UDP-3-O-(3-hydroxytetradecanoyl)-N-acetylglucosamine + H2O <=> UDP-3-O-(3-hydroxytetradecanoyl)-D-glucosamine + Acetate (R04587, EC 3.5.1.108). Catalysed by UDP-3-O-[3-hydroxymyristoyl] N-acetylglucosamine deacetylase: lpxC (I2D83_03885).
3. UDP-3-O-(3-hydroxytetradecanoyl)-D-glucosamine <=> UDP-2,3-bis(3-hydroxytetradecanoyl)glucosamine. UDP-3-O-(3-hydroxytetradecanoyl)-D-glucosamine + (3R)-3-Hydroxytetradecanoyl-[acyl-carrier protein] <=> UDP-2,3-bis(3-hydroxytetradecanoyl)glucosamine + Acyl-carrier protein (R04550, EC 2.3.1.191). Catalysed by UDP-3-O-[3-hydroxymyristoyl] glucosamine N-acyltransferase: lpxD (I2D83_17205).
4. UDP-2,3-bis(3-hydroxytetradecanoyl)glucosamine <=> Lipid X. UDP-2,3-bis(3-hydroxytetradecanoyl)glucosamine + H2O <=> UMP + Lipid X (R04549, EC 3.6.1.54). Catalysed by UDP-2,3-diacylglucosamine hydrolase: lpxH (I2D83_06925).
5. UDP-2,3-bis(3-hydroxytetradecanoyl)glucosamine + Lipid X <=> Lipid A disaccharide. UDP-2,3-bis(3-hydroxytetradecanoyl)glucosamine + Lipid X <=> UDP + Lipid A disaccharide (R04606, EC 2.4.1.182). Catalysed by lipid-A-disaccharide synthase: lpxB (I2D83_17190).
6. Lipid A disaccharide <=> 2,3,2'3'-Tetrakis(3-hydroxytetradecanoyl)-D-glucosaminyl-1,6-beta-D-glucosamine 1,4'-bisphosphate. ATP + Lipid A disaccharide <=> ADP + 2,3,2'3'-Tetrakis(3-hydroxytetradecanoyl)-D-glucosaminyl-1,6-beta-D-glucosamine 1,4'-bisphosphate (R04657, EC 2.7.1.130). Catalysed by tetraacyldisaccharide 4'-kinase: lpxK (I2D83_09700).
7. 2,3,2'3'-Tetrakis(3-hydroxytetradecanoyl)-D-glucosaminyl-1,6-beta-D-glucosamine 1,4'-bisphosphate <=> 3-Deoxy-D-manno-octulosonyl-lipid IV(A). 2,3,2'3'-Tetrakis(3-hydroxytetradecanoyl)-D-glucosaminyl-1,6-beta-D-glucosamine 1,4'-bisphosphate + CMP-3-deoxy-D-manno-octulosonate <=> 3-Deoxy-D-manno-octulosonyl-lipid IV(A) + CMP (R04658, EC 2.4.99.12). Catalysed by 3-deoxy-D-manno-octulosonic-acid transferase: waaA (I2D83_21245).
8. 3-Deoxy-D-manno-octulosonyl-lipid IV(A) <=> KDO2-lipid IVA. 3-Deoxy-D-manno-octulosonyl-lipid IV(A) + CMP-3-deoxy-D-manno-octulosonate <=> KDO2-lipid IVA + CMP (R05074, EC 2.4.99.13). Catalysed by 3-deoxy-D-manno-octulosonic-acid transferase: waaA.
9. KDO2-lipid IVA <=> Lauroyl-KDO2-lipid IV(A). Dodecanoyl-[acyl-carrier protein] + KDO2-lipid IVA <=> Lauroyl-KDO2-lipid IV(A) + Acyl-carrier protein (R05146, EC 2.3.1.241). Catalysed by Kdo2-lipid IVA lauroyltransferase/acyltransferase: I2D83_13445.
10. Lauroyl-KDO2-lipid IV(A) <=> KDO2-lipid A. Tetradecanoyl-[acp] + Lauroyl-KDO2-lipid IV(A) <=> KDO2-lipid A + Acyl-carrier protein (R05075, EC 2.3.1.243). Catalysed by lauroyl-Kdo2-lipid IVA myristoyltransferase: lpxM (I2D83_10000).

[Reaction sequence 12]
1. alpha-D-Glucose <=> alpha-D-Glucose 6-phosphate. ATP + alpha-D-Glucose <=> ADP + alpha-D-Glucose 6-phosphate (R01786, EC 2.7.1.2). Catalysed by glucokinase: glk (I2D83_15615).
2. alpha-D-Glucose 6-phosphate <=> D-Fructose 6-phosphate. Reaction R13199 (pgi), as in step 9 of reaction sequence 6.
3. D-Fructose 6-phosphate <=> D-Fructose 1,6-bisphosphate. ATP + D-Fructose 6-phosphate <=> ADP + D-Fructose 1,6-bisphosphate (R00756, EC 2.7.1.11). Catalysed by 6-phosphofructokinase 1: pfkA (I2D83_00765), I2D83_10620.
4. D-Fructose 1,6-bisphosphate <=> Glycerone phosphate + D-Glyceraldehyde 3-phosphate (R01068, EC 4.1.2.13). Catalysed by fructose-bisphosphate aldolase, class II: fbaA (I2D83_03300), I2D83_20225, I2D83_20230.
5. Glycerone phosphate <=> D-Glyceraldehyde 3-phosphate. D-Glyceraldehyde 3-phosphate <=> Glycerone phosphate (R01015, EC 5.3.1.1). Catalysed by triosephosphate isomerase (TIM): tpiA (I2D83_00835).
6. D-Glyceraldehyde 3-phosphate <=> 3-Phospho-D-glyceroyl phosphate. D-Glyceraldehyde 3-phosphate + Orthophosphate + NAD+ <=> 3-Phospho-D-glyceroyl phosphate + NADH + H+ (R01061, EC 1.2.1.12). Catalysed by glyceraldehyde 3-phosphate dehydrogenase (phosphorylating): gapA (I2D83_10665).
7. 3-Phospho-D-glyceroyl phosphate <=> 3-Phospho-D-glycerate. ATP + 3-Phospho-D-glycerate <=> ADP + 3-Phospho-D-glyceroyl phosphate (R01512, EC 2.7.2.3). Catalysed by phosphoglycerate kinase: pgk (I2D83_03295).
8. 3-Phospho-D-glycerate <=> 2-Phospho-D-glycerate. 2-Phospho-D-glycerate <=> 3-Phospho-D-glycerate (R01518, EC 5.4.2.11). Catalysed by 2,3-bisphosphoglycerate-dependent phosphoglycerate mutase: gpmA (I2D83_15685); 2,3-bisphosphoglycerate-dependent phosphoglycerate mutase: gpmB (I2D83_03435).
9. 2-Phospho-D-glycerate <=> Phosphoenolpyruvate. 2-Phospho-D-glycerate <=> Phosphoenolpyruvate + H2O (R00658, EC 4.2.1.11). Catalysed by enolase 1/2/3: eno (I2D83_04905).
10. Phosphoenolpyruvate <=> Pyruvate. ATP + Pyruvate <=> ADP + Phosphoenolpyruvate (R00200, EC 2.7.1.40). Catalysed by pyruvate kinase: pyk (I2D83_10005), pykF (I2D83_13040).

[Reaction sequence 13]
1. L-Aspartate <=> 4-Phospho-L-aspartate. ATP + L-Aspartate <=> ADP + 4-Phospho-L-aspartate (R00480, EC 2.7.2.4). Catalysed by aspartate kinase: lysC (I2D83_02550); bifunctional aspartokinase / homoserine dehydrogenase 1: thrA (I2D83_03465); bifunctional aspartokinase / homoserine dehydrogenase 2: I2D83_00950.
2. 4-Phospho-L-aspartate <=> L-Aspartate 4-semialdehyde. L-Aspartate 4-semialdehyde + Orthophosphate + NADP+ <=> 4-Phospho-L-aspartate + NADPH + H+ (R02291, EC 1.2.1.11). Catalysed by aspartate-semialdehyde dehydrogenase: asd (I2D83_01600).
3. L-Aspartate 4-semialdehyde <=> (2S,4S)-4-Hydroxy-2,3,4,5-tetrahydrodipicolinate. L-Aspartate 4-semialdehyde + Pyruvate <=> (2S,4S)-4-Hydroxy-2,3,4,5-tetrahydrodipicolinate + H2O (R10147, EC 4.3.3.7). Catalysed by 4-hydroxy-tetrahydrodipicolinate synthase: I2D83_00080, I2D83_04130, dapA (I2D83_16290).
4. (2S,4S)-4-Hydroxy-2,3,4,5-tetrahydrodipicolinate <=> 2,3,4,5-Tetrahydrodipicolinate. 2,3,4,5-Tetrahydrodipicolinate + NAD+ + H2O <=> (2S,4S)-4-Hydroxy-2,3,4,5-tetrahydrodipicolinate + NADH + H+ (R04198, EC 1.17.1.8). Catalysed by 4-hydroxy-tetrahydrodipicolinate reductase: dapB (I2D83_03560). Alternatively: 2,3,4,5-Tetrahydrodipicolinate + NADP+ + H2O <=> (2S,4S)-4-Hydroxy-2,3,4,5-tetrahydrodipicolinate + NADPH + H+ (R04199, EC 1.17.1.8). Catalysed by 4-hydroxy-tetrahydrodipicolinate reductase: dapB.
5. 2,3,4,5-Tetrahydrodipicolinate <=> N-Succinyl-2-L-amino-6-oxoheptanedioate. Succinyl-CoA + 2,3,4,5-Tetrahydrodipicolinate + H2O <=> CoA + N-Succinyl-2-L-amino-6-oxoheptanedioate (R04365, EC 2.3.1.117). Catalysed by 2,3,4,5-tetrahydropyridine-2,6-dicarboxylate N-succinyltransferase: dapD (I2D83_17270).
6. N-Succinyl-2-L-amino-6-oxoheptanedioate <=> N-Succinyl-LL-2,6-diaminoheptanedioate. N-Succinyl-LL-2,6-diaminoheptanedioate + 2-Oxoglutarate <=> N-Succinyl-2-L-amino-6-oxoheptanedioate + L-Glutamate (R04475, EC 2.6.1.17). Catalysed by acetylornithine/N-succinyldiaminopimelate aminotransferase: I2D83_02095.
7. N-Succinyl-LL-2,6-diaminoheptanedioate <=> LL-2,6-Diaminoheptanedioate. N-Succinyl-LL-2,6-diaminoheptanedioate + H2O <=> Succinate + LL-2,6-Diaminoheptanedioate (R02734, EC 3.5.1.18). Catalysed by succinyl-diaminopimelate desuccinylase: dapE (I2D83_16205).
8. LL-2,6-Diaminoheptanedioate <=> meso-2,6-Diaminoheptanedioate (R02735, EC 5.1.1.7). Catalysed by diaminopimelate epimerase: dapF (I2D83_01420).
9. meso-2,6-Diaminoheptanedioate <=> L-Lysine. meso-2,6-Diaminoheptanedioate <=> L-Lysine + CO2 (R00451, EC 4.1.1.20). Catalysed by diaminopimelate decarboxylase: I2D83_01850, lysA (I2D83_04635).

[Reaction sequence 14 (genes listed for only part of it)]
1. L-Aspartate <=> 4-Phospho-L-aspartate. Reaction R00480 (lysC, thrA, I2D83_00950), as in step 1 of reaction sequence 13.
2. 4-Phospho-L-aspartate <=> L-Aspartate 4-semialdehyde. Reaction R02291 (asd), as in step 2 of reaction sequence 13.
3. L-Aspartate 4-semialdehyde <=> L-Homoserine. L-Homoserine + NAD+ <=> L-Aspartate 4-semialdehyde + NADH + H+ (R01773, EC 1.1.1.3). Catalysed by bifunctional aspartokinase / homoserine dehydrogenase 1: thrA; bifunctional aspartokinase / homoserine dehydrogenase 2: I2D83_00950. Alternatively: L-Homoserine + NADP+ <=> L-Aspartate 4-semialdehyde + NADPH + H+ (R01775, EC 1.1.1.3). Catalysed by bifunctional aspartokinase / homoserine dehydrogenase 1: thrA; bifunctional aspartokinase / homoserine dehydrogenase 2: I2D83_00950.
4. L-Homoserine <=> O-Succinyl-L-homoserine. Succinyl-CoA + L-Homoserine <=> CoA + O-Succinyl-L-homoserine (R01777, EC 2.3.1.46). Catalysed by homoserine O-acetyltransferase/O-succinyltransferase: I2D83_19915; homoserine O-succinyltransferase/O-acetyltransferase: metA (I2D83_02485).
5. O-Succinyl-L-homoserine <=> L-Cystathionine. O-Succinyl-L-homoserine + L-Cysteine <=> L-Cystathionine + Succinate (R03260, EC 2.5.1.48). Catalysed by cystathionine gamma-synthase: metB (I2D83_00945).
6. From the product of step 3: L-Homoserine <=> O-Phospho-L-homoserine. ATP + L-Homoserine <=> ADP + O-Phospho-L-homoserine (R01771, EC 2.7.1.39). Catalysed by homoserine kinase: thrB (I2D83_03470).
7. O-Phospho-L-homoserine <=> L-Cystathionine. Reaction R13363. No gene is listed for this step.
8. L-Cystathionine <=> L-Homocysteine. L-Cystathionine + H2O <=> L-Homocysteine + Ammonia + Pyruvate (R01286, EC 4.4.1.13). Catalysed by cysteine-S-conjugate beta-lyase: metC (I2D83_20150).
9. L-Homocysteine <=> L-Methionine. 5-Methyltetrahydrofolate + L-Homocysteine <=> Tetrahydrofolate + L-Methionine (R00946, EC 2.1.1.13). Catalysed by 5-methyltetrahydrofolate--homocysteine methyltransferase: metH (I2D83_02515). Alternatively: 5-Methyltetrahydropteroyltri-L-glutamate + L-Homocysteine <=> Tetrahydropteroyltri-L-glutamate + L-Methionine (R04405, EC 2.1.1.14). Catalysed by 5-methyltetrahydropteroyltriglutamate--homocysteine methyltransferase: I2D83_14660, metE (I2D83_21100).

[Reaction sequence 15]
1. Malonyl-[acyl-carrier protein] <=> Malonyl-[acp] methyl ester. S-Adenosyl-L-methionine + Malonyl-[acyl-carrier protein] <=> S-Adenosyl-L-homocysteine + Malonyl-[acp] methyl ester (R09543, EC 2.1.1.197). Catalysed by malonyl-CoA O-methyltransferase: bioC (I2D83_08530).
2. Malonyl-[acp] methyl ester <=> 3-Ketoglutaryl-[acp] methyl ester. Malonyl-[acp] methyl ester + Malonyl-[acyl-carrier protein] <=> 3-Ketoglutaryl-[acp] methyl ester + CO2 + Acyl-carrier protein (R10115, EC 2.3.1.179, 2.3.1.41). Catalysed by 3-oxoacyl-[acyl-carrier-protein] synthase I: fabB; 3-oxoacyl-[acyl-carrier-protein] synthase II: fabF.
3. 3-Ketoglutaryl-[acp] methyl ester <=> 3-Hydroxyglutaryl-[acp] methyl ester. 3-Ketoglutaryl-[acp] methyl ester + NADPH + H+ <=> 3-Hydroxyglutaryl-[acp] methyl ester + NADP+ (R10116, EC 1.1.1.100). Catalysed by 3-oxoacyl-[acyl-carrier protein] reductase: I2D83_04110, fabG, I2D83_14510.
4. 3-Hydroxyglutaryl-[acp] methyl ester <=> Enoylglutaryl-[acp] methyl ester. 3-Hydroxyglutaryl-[acp] methyl ester <=> Enoylglutaryl-[acp] methyl ester + H2O (R10117, EC 4.2.1.59). Catalysed by 3-hydroxyacyl-[acyl-carrier-protein] dehydratase: fabZ.
5. Enoylglutaryl-[acp] methyl ester <=> Glutaryl-[acp] methyl ester. Enoylglutaryl-[acp] methyl ester + NADPH + H+ <=> Glutaryl-[acp] methyl ester + NADP+ (R10118, EC 1.3.1.10). Catalysed by enoyl-[acyl-carrier protein] reductase I: fabI.
6. Glutaryl-[acp] methyl ester <=> 3-Ketopimeloyl-[acp] methyl ester. Glutaryl-[acp] methyl ester + Malonyl-[acyl-carrier protein] <=> 3-Ketopimeloyl-[acp] methyl ester + CO2 + Acyl-carrier protein (R10119, EC 2.3.1.179, 2.3.1.41). Catalysed by 3-oxoacyl-[acyl-carrier-protein] synthase I: fabB; 3-oxoacyl-[acyl-carrier-protein] synthase II: fabF.
7. 3-Ketopimeloyl-[acp] methyl ester <=> 3-Hydroxypimeloyl-[acp] methyl ester. 3-Ketopimeloyl-[acp] methyl ester + NADPH + H+ <=> 3-Hydroxypimeloyl-[acp] methyl ester + NADP+ (R10120, EC 1.1.1.100). Catalysed by 3-oxoacyl-[acyl-carrier protein] reductase: I2D83_04110, fabG, I2D83_14510.
8. 3-Hydroxypimeloyl-[acp] methyl ester <=> Enoylpimeloyl-[acp] methyl ester. 3-Hydroxypimeloyl-[acp] methyl ester <=> Enoylpimeloyl-[acp] methyl ester + H2O (R10121, EC 4.2.1.59). Catalysed by 3-hydroxyacyl-[acyl-carrier-protein] dehydratase: fabZ.
9. Enoylpimeloyl-[acp] methyl ester <=> Pimeloyl-[acyl-carrier protein] methyl ester. Enoylpimeloyl-[acp] methyl ester + NADPH + H+ <=> Pimeloyl-[acyl-carrier protein] methyl ester + NADP+ (R10122, EC 1.3.1.10). Catalysed by enoyl-[acyl-carrier protein] reductase I: fabI.
10. Pimeloyl-[acyl-carrier protein] methyl ester <=> Pimeloyl-[acyl-carrier protein]. Pimeloyl-[acyl-carrier protein] methyl ester + H2O <=> Pimeloyl-[acyl-carrier protein] + Methanol (R09725, EC 3.1.1.85). Catalysed by pimeloyl-[acyl-carrier protein] methyl ester esterase: bioH (I2D83_01685).

[Reaction sequence 16]
1. GTP <=> 2,5-Diamino-6-(5-phospho-D-ribosylamino)pyrimidin-4(3H)-one. GTP + 4 H2O <=> Formate + 2,5-Diamino-6-(5-phospho-D-ribosylamino)pyrimidin-4(3H)-one + 2 Orthophosphate (R00425, EC 3.5.4.25). Catalysed by GTP cyclohydrolase II: ribA (I2D83_12685).
2. 2,5-Diamino-6-(5-phospho-D-ribosylamino)pyrimidin-4(3H)-one <=> 5-Amino-6-(5'-phosphoribosylamino)uracil. 2,5-Diamino-6-(5-phospho-D-ribosylamino)pyrimidin-4(3H)-one + H2O <=> 5-Amino-6-(5'-phosphoribosylamino)uracil + Ammonia (R03459, EC 3.5.4.26). Catalysed by diaminohydroxyphosphoribosylaminopyrimidine deaminase / 5-amino-6-(5-phosphoribosylamino)uracil reductase: ribD (I2D83_16845).
3. 5-Amino-6-(5'-phosphoribosylamino)uracil <=> 5-Amino-6-(5'-phospho-D-ribitylamino)uracil. 5-Amino-6-(5'-phospho-D-ribitylamino)uracil + NADP+ <=> 5-Amino-6-(5'-phosphoribosylamino)uracil + NADPH + H+ (R03458, EC 1.1.1.193). Catalysed by diaminohydroxyphosphoribosylaminopyrimidine deaminase / 5-amino-6-(5-phosphoribosylamino)uracil reductase: ribD.
4. 5-Amino-6-(5'-phospho-D-ribitylamino)uracil <=> 5-Amino-6-(1-D-ribitylamino)uracil. 5-Amino-6-(5'-phospho-D-ribitylamino)uracil + H2O <=> 5-Amino-6-(1-D-ribitylamino)uracil + Orthophosphate (R07280, EC 3.1.3.104). Catalysed by FMN hydrolase / 5-amino-6-(5-phospho-D-ribitylamino)uracil phosphatase: yigB (I2D83_01435).
5. New starting compound: D-Ribulose 5-phosphate <=> L-3,4-Dihydroxybutan-2-one 4-phosphate. D-Ribulose 5-phosphate <=> L-3,4-Dihydroxybutan-2-one 4-phosphate + Formate (R07281, EC 4.1.99.12). Catalysed by 3,4-dihydroxy 2-butanone 4-phosphate synthase: ribB (I2D83_17905).
6. 5-Amino-6-(1-D-ribitylamino)uracil + L-3,4-Dihydroxybutan-2-one 4-phosphate <=> 6,7-Dimethyl-8-(D-ribityl)lumazine. 5-Amino-6-(1-D-ribitylamino)uracil + L-3,4-Dihydroxybutan-2-one 4-phosphate <=> 6,7-Dimethyl-8-(D-ribityl)lumazine + 2 H2O + Orthophosphate (R04457, EC 2.5.1.78). Catalysed by 6,7-dimethyl-8-ribityllumazine synthase: ribE (I2D83_16840).
7. 6,7-Dimethyl-8-(D-ribityl)lumazine <=> Riboflavin. 2 6,7-Dimethyl-8-(D-ribityl)lumazine <=> Riboflavin + 5-Amino-6-(1-D-ribitylamino)uracil (R00066, EC 2.5.1.9). Catalysed by riboflavin synthase: I2D83_12795.

This pathway is Metabolic pathways - Pectobacterium aroidearum.
KEGG pathway pari01100
